One subsystem of workspaceWorkingMsiModel25Aug (franciscozorrilla/Chalmers-iGEM2018), a genome-scale metabolic model of an organism or community that the file does not name: 4 reactions.
The model file names no subsystems; reactions are grouped by the subsystem or pathway that their identifiers have in BiGG, VMH, KEGG or MetaCyc, so a group may be only a fragment of its pathway.

reaction | equation | compartment | EC | gene rule | PMID
5-methyltetrahydrofolate:NADP+ oxidoreductase | NADP+ + 5-Methyltetrahydrofolate => 5,10-Methylenetetrahydrofolate + NADPH | system | - | - | -
5-methyltetrahydrofolate:NAD+ oxidoreductase | NAD+ + 5-Methyltetrahydrofolate => 5,10-Methylenetetrahydrofolate + NADH | system | - | - | -
5,6,7,8-tetrahydrofolate:NADP+ oxidoreductase | NADP+ + 5,6,7,8-Tetrahydrofolate => 7,8-Dihydrofolate + NADPH | system | - | - | -
5,6,7,8-tetrahydrofolate:NAD+ oxidoreductase | NAD+ + 5,6,7,8-Tetrahydrofolate => 7,8-Dihydrofolate + NADH | system | - | - | -

Subsystem: One carbon pool by folate